Pathway: Fatty acid biosynthesis - Streptomyces noursei ATCC 11455
KEGG pathway snr00061
Organism: Streptomyces noursei ATCC 11455 (Prokaryotes > Bacteria > Actinomycetota > Streptomyces)
The steps and any description are KEGG's general ones. This genome's genes are matched to them by orthology.
Class: Metabolism > Lipid metabolism

Fatty acid biosynthesis, elongation (module M00083, complete in this genome):
(1) Acetyl-[acyl-carrier protein] + Malonyl-[acyl-carrier protein] => Acetoacetyl-[acp]. Acetyl-[acyl-carrier protein] + Malonyl-[acyl-carrier protein] <=> Acetoacetyl-[acp] + CO2 + Acyl-carrier protein (R04355, EC 2.3.1.179). Catalysed by 3-oxoacyl-[acyl-carrier-protein] synthase II: SNOUR_18680, SNOUR_18690, SNOUR_28260, SNOUR_40870, SNOUR_41625.
(2) Acetoacetyl-[acp] <=> (3R)-3-Hydroxybutanoyl-[acyl-carrier protein]. (3R)-3-Hydroxybutanoyl-[acyl-carrier protein] + NADP+ <=> Acetoacetyl-[acp] + NADPH + H+ (R04533, EC 1.1.1.100). Catalysed by 3-oxoacyl-[acyl-carrier protein] reductase: SNOUR_05460, SNOUR_11740, SNOUR_15300, SNOUR_18665, SNOUR_31050, SNOUR_32090, SNOUR_34890, SNOUR_36035, SNOUR_36985, SNOUR_37010, SNOUR_38110, SNOUR_39040, SNOUR_39590.
(3) (3R)-3-Hydroxybutanoyl-[acyl-carrier protein] <=> But-2-enoyl-[acyl-carrier protein]. (3R)-3-Hydroxybutanoyl-[acyl-carrier protein] <=> But-2-enoyl-[acyl-carrier protein] + H2O (R04428, EC 4.2.1.59). Catalysed by 3-hydroxyacyl-[acyl-carrier-protein] dehydratase: SNOUR_40875.
(4) But-2-enoyl-[acyl-carrier protein] <=> Butyryl-[acp]. Butyryl-[acp] + NAD+ <=> But-2-enoyl-[acyl-carrier protein] + NADH + H+ (R04429, EC 1.3.1.9). Catalysed by enoyl-[acyl-carrier protein] reductase / trans-2-enoyl-CoA reductase (NAD+): SNOUR_17050.
(5) Butyryl-[acp] + Malonyl-[acyl-carrier protein] => 3-Oxohexanoyl-[acp]. Butyryl-[acp] + Malonyl-[acyl-carrier protein] <=> 3-Oxohexanoyl-[acp] + CO2 + Acyl-carrier protein (R04952, EC 2.3.1.179). Catalysed by 3-oxoacyl-[acyl-carrier-protein] synthase II: SNOUR_18680, SNOUR_18690, SNOUR_28260, SNOUR_40870, SNOUR_41625.
(6) 3-Oxohexanoyl-[acp] <=> (3R)-3-Hydroxyhexanoyl-[acyl-carrier protein]. (3R)-3-Hydroxyhexanoyl-[acyl-carrier protein] + NADP+ <=> 3-Oxohexanoyl-[acp] + NADPH + H+ (R04953, EC 1.1.1.100). Catalysed by 3-oxoacyl-[acyl-carrier protein] reductase: SNOUR_05460, SNOUR_11740, SNOUR_15300, SNOUR_18665, SNOUR_31050, SNOUR_32090, SNOUR_34890, SNOUR_36035, SNOUR_36985, SNOUR_37010, SNOUR_38110, SNOUR_39040, SNOUR_39590.
(7) (3R)-3-Hydroxyhexanoyl-[acyl-carrier protein] <=> trans-Hex-2-enoyl-[acp]. (3R)-3-Hydroxyhexanoyl-[acyl-carrier protein] <=> trans-Hex-2-enoyl-[acp] + H2O (R04954, EC 4.2.1.59). Catalysed by 3-hydroxyacyl-[acyl-carrier-protein] dehydratase: SNOUR_40875.
(8) trans-Hex-2-enoyl-[acp] <=> Hexanoyl-[acp]. Hexanoyl-[acp] + NAD+ <=> trans-Hex-2-enoyl-[acp] + NADH + H+ (R04955, EC 1.3.1.9). Catalysed by enoyl-[acyl-carrier protein] reductase / trans-2-enoyl-CoA reductase (NAD+): SNOUR_17050.
(9) Hexanoyl-[acp] + Malonyl-[acyl-carrier protein] => 3-Oxooctanoyl-[acp]. Hexanoyl-[acp] + Malonyl-[acyl-carrier protein] <=> 3-Oxooctanoyl-[acp] + CO2 + Acyl-carrier protein (R04957, EC 2.3.1.179). Catalysed by 3-oxoacyl-[acyl-carrier-protein] synthase II: SNOUR_18680, SNOUR_18690, SNOUR_28260, SNOUR_40870, SNOUR_41625.
(10) 3-Oxooctanoyl-[acp] <=> (3R)-3-Hydroxyoctanoyl-[acyl-carrier protein]. (3R)-3-Hydroxyoctanoyl-[acyl-carrier protein] + NADP+ <=> 3-Oxooctanoyl-[acp] + NADPH + H+ (R04536, EC 1.1.1.100). Catalysed by 3-oxoacyl-[acyl-carrier protein] reductase: SNOUR_05460, SNOUR_11740, SNOUR_15300, SNOUR_18665, SNOUR_31050, SNOUR_32090, SNOUR_34890, SNOUR_36035, SNOUR_36985, SNOUR_37010, SNOUR_38110, SNOUR_39040, SNOUR_39590.
(11) (3R)-3-Hydroxyoctanoyl-[acyl-carrier protein] <=> trans-Oct-2-enoyl-[acp]. (3R)-3-Hydroxyoctanoyl-[acyl-carrier protein] <=> trans-Oct-2-enoyl-[acp] + H2O (R04537, EC 4.2.1.59). Catalysed by 3-hydroxyacyl-[acyl-carrier-protein] dehydratase: SNOUR_40875.
(12) trans-Oct-2-enoyl-[acp] <=> Octanoyl-[acp]. Octanoyl-[acp] + NAD+ <=> trans-Oct-2-enoyl-[acp] + NADH + H+ (R04958, EC 1.3.1.9). Catalysed by enoyl-[acyl-carrier protein] reductase / trans-2-enoyl-CoA reductase (NAD+): SNOUR_17050.
(13) Octanoyl-[acp] + Malonyl-[acyl-carrier protein] => 3-Oxodecanoyl-[acp]. Octanoyl-[acp] + Malonyl-[acyl-carrier protein] <=> 3-Oxodecanoyl-[acp] + CO2 + Acyl-carrier protein (R04960, EC 2.3.1.179). Catalysed by 3-oxoacyl-[acyl-carrier-protein] synthase II: SNOUR_18680, SNOUR_18690, SNOUR_28260, SNOUR_40870, SNOUR_41625.
(14) 3-Oxodecanoyl-[acp] <=> (3R)-3-Hydroxydecanoyl-[acyl-carrier protein]. (3R)-3-Hydroxydecanoyl-[acyl-carrier protein] + NADP+ <=> 3-Oxodecanoyl-[acp] + NADPH (R04534, EC 1.1.1.100). Catalysed by 3-oxoacyl-[acyl-carrier protein] reductase: SNOUR_05460, SNOUR_11740, SNOUR_15300, SNOUR_18665, SNOUR_31050, SNOUR_32090, SNOUR_34890, SNOUR_36035, SNOUR_36985, SNOUR_37010, SNOUR_38110, SNOUR_39040, SNOUR_39590.
(15) (3R)-3-Hydroxydecanoyl-[acyl-carrier protein] <=> trans-Dec-2-enoyl-[acp]. (3R)-3-Hydroxydecanoyl-[acyl-carrier protein] <=> trans-Dec-2-enoyl-[acp] + H2O (R04535, EC 4.2.1.59). Catalysed by 3-hydroxyacyl-[acyl-carrier-protein] dehydratase: SNOUR_40875.
(16) trans-Dec-2-enoyl-[acp] <=> Decanoyl-[acp]. Decanoyl-[acp] + NAD+ <=> trans-Dec-2-enoyl-[acp] + NADH + H+ (R04961, EC 1.3.1.9). Catalysed by enoyl-[acyl-carrier protein] reductase / trans-2-enoyl-CoA reductase (NAD+): SNOUR_17050.
(17) Decanoyl-[acp] + Malonyl-[acyl-carrier protein] => 3-Oxododecanoyl-[acp]. Decanoyl-[acp] + Malonyl-[acyl-carrier protein] <=> 3-Oxododecanoyl-[acp] + CO2 + Acyl-carrier protein (R04963, EC 2.3.1.179). Catalysed by 3-oxoacyl-[acyl-carrier-protein] synthase II: SNOUR_18680, SNOUR_18690, SNOUR_28260, SNOUR_40870, SNOUR_41625.
(18) 3-Oxododecanoyl-[acp] <=> (3R)-3-Hydroxydodecanoyl-[acyl-carrier protein]. (3R)-3-Hydroxydodecanoyl-[acyl-carrier protein] + NADP+ <=> 3-Oxododecanoyl-[acp] + NADPH + H+ (R04964, EC 1.1.1.100). Catalysed by 3-oxoacyl-[acyl-carrier protein] reductase: SNOUR_05460, SNOUR_11740, SNOUR_15300, SNOUR_18665, SNOUR_31050, SNOUR_32090, SNOUR_34890, SNOUR_36035, SNOUR_36985, SNOUR_37010, SNOUR_38110, SNOUR_39040, SNOUR_39590.
(19) (3R)-3-Hydroxydodecanoyl-[acyl-carrier protein] <=> trans-Dodec-2-enoyl-[acp]. (3R)-3-Hydroxydodecanoyl-[acyl-carrier protein] <=> trans-Dodec-2-enoyl-[acp] + H2O (R04965, EC 4.2.1.59). Catalysed by 3-hydroxyacyl-[acyl-carrier-protein] dehydratase: SNOUR_40875.
(20) trans-Dodec-2-enoyl-[acp] <=> Dodecanoyl-[acyl-carrier protein]. Dodecanoyl-[acyl-carrier protein] + NAD+ <=> trans-Dodec-2-enoyl-[acp] + NADH + H+ (R04724, EC 1.3.1.9). Catalysed by enoyl-[acyl-carrier protein] reductase / trans-2-enoyl-CoA reductase (NAD+): SNOUR_17050.
(21) Dodecanoyl-[acyl-carrier protein] + Malonyl-[acyl-carrier protein] => 3-Oxotetradecanoyl-[acp]. Dodecanoyl-[acyl-carrier protein] + Malonyl-[acyl-carrier protein] <=> 3-Oxotetradecanoyl-[acp] + CO2 + Acyl-carrier protein (R04726, EC 2.3.1.179). Catalysed by 3-oxoacyl-[acyl-carrier-protein] synthase II: SNOUR_18680, SNOUR_18690, SNOUR_28260, SNOUR_40870, SNOUR_41625.
(22) 3-Oxotetradecanoyl-[acp] <=> (3R)-3-Hydroxytetradecanoyl-[acyl-carrier protein]. (3R)-3-Hydroxytetradecanoyl-[acyl-carrier protein] + NADP+ <=> 3-Oxotetradecanoyl-[acp] + NADPH + H+ (R04566, EC 1.1.1.100). Catalysed by 3-oxoacyl-[acyl-carrier protein] reductase: SNOUR_05460, SNOUR_11740, SNOUR_15300, SNOUR_18665, SNOUR_31050, SNOUR_32090, SNOUR_34890, SNOUR_36035, SNOUR_36985, SNOUR_37010, SNOUR_38110, SNOUR_39040, SNOUR_39590.
(23) (3R)-3-Hydroxytetradecanoyl-[acyl-carrier protein] <=> trans-Tetradec-2-enoyl-[acp]. (3R)-3-Hydroxytetradecanoyl-[acyl-carrier protein] <=> trans-Tetradec-2-enoyl-[acp] + H2O (R04568, EC 4.2.1.59). Catalysed by 3-hydroxyacyl-[acyl-carrier-protein] dehydratase: SNOUR_40875.
(24) trans-Tetradec-2-enoyl-[acp] <=> Tetradecanoyl-[acp]. Tetradecanoyl-[acp] + NAD+ <=> trans-Tetradec-2-enoyl-[acp] + NADH + H+ (R04966, EC 1.3.1.9). Catalysed by enoyl-[acyl-carrier protein] reductase / trans-2-enoyl-CoA reductase (NAD+): SNOUR_17050.
(25) Tetradecanoyl-[acp] + Malonyl-[acyl-carrier protein] => 3-Oxohexadecanoyl-[acp]. Tetradecanoyl-[acp] + Malonyl-[acyl-carrier protein] <=> 3-Oxohexadecanoyl-[acp] + CO2 + Acyl-carrier protein (R04968, EC 2.3.1.179). Catalysed by 3-oxoacyl-[acyl-carrier-protein] synthase II: SNOUR_18680, SNOUR_18690, SNOUR_28260, SNOUR_40870, SNOUR_41625.
(26) 3-Oxohexadecanoyl-[acp] <=> (3R)-3-Hydroxypalmitoyl-[acyl-carrier protein]. (3R)-3-Hydroxypalmitoyl-[acyl-carrier protein] + NADP+ <=> 3-Oxohexadecanoyl-[acp] + NADPH + H+ (R04543, EC 1.1.1.100). Catalysed by 3-oxoacyl-[acyl-carrier protein] reductase: SNOUR_05460, SNOUR_11740, SNOUR_15300, SNOUR_18665, SNOUR_31050, SNOUR_32090, SNOUR_34890, SNOUR_36035, SNOUR_36985, SNOUR_37010, SNOUR_38110, SNOUR_39040, SNOUR_39590.
(27) (3R)-3-Hydroxypalmitoyl-[acyl-carrier protein] <=> trans-Hexadec-2-enoyl-[acp]. (3R)-3-Hydroxypalmitoyl-[acyl-carrier protein] <=> trans-Hexadec-2-enoyl-[acp] + H2O (R04544, EC 4.2.1.59). Catalysed by 3-hydroxyacyl-[acyl-carrier-protein] dehydratase: SNOUR_40875.
(28) trans-Hexadec-2-enoyl-[acp] <=> Hexadecanoyl-[acp]. Hexadecanoyl-[acp] + NAD+ <=> trans-Hexadec-2-enoyl-[acp] + NADH + H+ (R04969, EC 1.3.1.9). Catalysed by enoyl-[acyl-carrier protein] reductase / trans-2-enoyl-CoA reductase (NAD+): SNOUR_17050.

Fatty acid biosynthesis, initiation (module M00082, partly present):
(1) Acetyl-CoA <=> Malonyl-CoA. ATP + Acetyl-CoA + HCO3- <=> ADP + Orthophosphate + Malonyl-CoA (R00742, EC 6.4.1.2). Catalysed by acetyl-CoA/propionyl-CoA/long-chain acyl-CoA carboxylase, biotin carboxylase, biotin carboxyl carrier protein: bccA (SNOUR_16660).
(2) Malonyl-CoA => Malonyl-[acyl-carrier protein]. Malonyl-CoA + Acyl-carrier protein <=> CoA + Malonyl-[acyl-carrier protein] (R01626, EC 2.3.1.39). Catalysed by [acyl-carrier-protein] S-malonyltransferase: fabD (SNOUR_28275), SNOUR_39145.
(3) From the substrate of step 1: Acetyl-CoA => Acetyl-[acyl-carrier protein]. Reaction R01624. No gene is listed for this step.
(4) Acetyl-[acyl-carrier protein] + Malonyl-[acyl-carrier protein] => Acetoacetyl-[acp]. Reaction R04355 (SNOUR_18680, SNOUR_18690, SNOUR_28260, SNOUR_40870, SNOUR_41625), as in step 1 of module M00083.
  Alternative to steps 3-4: Acetyl-CoA + Malonyl-[acyl-carrier protein] => Acetoacetyl-[acp]. Acetyl-CoA + Malonyl-[acyl-carrier protein] <=> Acetoacetyl-[acp] + CoA + CO2 (R10707, EC 2.3.1.180). Catalysed by 3-oxoacyl-[acyl-carrier-protein] synthase III: fabH2 (SNOUR_15215), fabH1 (SNOUR_28270), SNOUR_38355, SNOUR_39125, SNOUR_40405, SNOUR_40410, SNOUR_41015.

Further reactions:
  Hexadecanoic acid => Palmitoyl-CoA. ATP + Hexadecanoic acid + CoA <=> AMP + Palmitoyl-CoA + Diphosphate (R01280, EC 6.2.1.3). Catalysed by long-chain-fatty-acid---CoA ligase: SNOUR_08570, SNOUR_10500, SNOUR_22805, SNOUR_27510, SNOUR_29700, SNOUR_31875, SNOUR_34080, SNOUR_40975.
  Acyl-[acyl-carrier protein] + Malonyl-[acyl-carrier protein] => 3-Oxoacyl-[acyl-carrier protein]. Acyl-[acyl-carrier protein] + Malonyl-[acyl-carrier protein] <=> 3-Oxoacyl-[acyl-carrier protein] + CO2 + Acyl-carrier protein (R02768, EC 2.3.1.179). Catalysed by 3-oxoacyl-[acyl-carrier-protein] synthase II: SNOUR_18680, SNOUR_18690, SNOUR_28260, SNOUR_40870, SNOUR_41625.
  3-Oxoacyl-[acyl-carrier protein] <=> (3R)-3-Hydroxyacyl-[acyl-carrier protein]. (3R)-3-Hydroxyacyl-[acyl-carrier protein] + NADP+ <=> 3-Oxoacyl-[acyl-carrier protein] + NADPH + H+ (R02767, EC 1.1.1.100). Catalysed by 3-oxoacyl-[acyl-carrier protein] reductase: SNOUR_05460, SNOUR_11740, SNOUR_15300, SNOUR_18665, SNOUR_31050, SNOUR_32090, SNOUR_34890, SNOUR_36035, SNOUR_36985, SNOUR_37010, SNOUR_38110, SNOUR_39040, SNOUR_39590.
  (3R)-3-Hydroxyacyl-[acyl-carrier protein] <=> trans-2,3-Dehydroacyl-[acyl-carrier protein]. (3R)-3-Hydroxyacyl-[acyl-carrier protein] <=> trans-2,3-Dehydroacyl-[acyl-carrier protein] + H2O (R10208, EC 4.2.1.59). Catalysed by 3-hydroxyacyl-[acyl-carrier-protein] dehydratase: SNOUR_40875.
  trans-2,3-Dehydroacyl-[acyl-carrier protein] <=> Acyl-[acyl-carrier protein]. Acyl-[acyl-carrier protein] + NAD+ <=> trans-2,3-Dehydroacyl-[acyl-carrier protein] + NADH + H+ (R01403, EC 1.3.1.9). Catalysed by enoyl-[acyl-carrier protein] reductase / trans-2-enoyl-CoA reductase (NAD+): SNOUR_17050.
  Hexadecanoyl-[acp] + Malonyl-[acyl-carrier protein] => 3-Oxostearoyl-[acp]. Hexadecanoyl-[acp] + Malonyl-[acyl-carrier protein] <=> 3-Oxostearoyl-[acp] + Acyl-carrier protein + CO2 (R07762, EC 2.3.1.179). Catalysed by 3-oxoacyl-[acyl-carrier-protein] synthase II: SNOUR_18680, SNOUR_18690, SNOUR_28260, SNOUR_40870, SNOUR_41625.
  3-Oxostearoyl-[acp] <=> (3R)-3-Hydroxyoctadecanoyl-[acyl-carrier protein]. 3-Oxostearoyl-[acp] + NADPH + H+ <=> (3R)-3-Hydroxyoctadecanoyl-[acyl-carrier protein] + NADP+ (R07763, EC 1.1.1.100). Catalysed by 3-oxoacyl-[acyl-carrier protein] reductase: SNOUR_05460, SNOUR_11740, SNOUR_15300, SNOUR_18665, SNOUR_31050, SNOUR_32090, SNOUR_34890, SNOUR_36035, SNOUR_36985, SNOUR_37010, SNOUR_38110, SNOUR_39040, SNOUR_39590.
  (3R)-3-Hydroxyoctadecanoyl-[acyl-carrier protein] <=> (2E)-Octadecenoyl-[acp]. (3R)-3-Hydroxyoctadecanoyl-[acyl-carrier protein] <=> (2E)-Octadecenoyl-[acp] + H2O (R07764, EC 2.3.1.-, 4.2.1.-). Catalysed by 3-hydroxyacyl-[acyl-carrier-protein] dehydratase: SNOUR_40875.
  Octadecanoyl-[acyl-carrier protein] => Oleoyl-[acyl-carrier protein]. Octadecanoyl-[acyl-carrier protein] + 2 Reduced ferredoxin + Oxygen + 2 H+ <=> Oleoyl-[acyl-carrier protein] + 2 Oxidized ferredoxin + 2 H2O (R03370, EC 1.14.19.2). Catalysed by acyl-[acyl-carrier protein] desaturase: desA1 (SNOUR_27115).
  Hexadecanoyl-[acp] => Hexadecenoyl-[acyl-carrier protein]. Hexadecanoyl-[acp] + 2 Reduced ferredoxin + Oxygen + 2 H+ <=> Hexadecenoyl-[acyl-carrier protein] + 2 Oxidized ferredoxin + 2 H2O (R08161, EC 1.14.19.2). Catalysed by acyl-[acyl-carrier protein] desaturase: desA1.
  Long-chain fatty acid => Long-chain acyl-CoA. ATP + Long-chain fatty acid + CoA <=> AMP + Diphosphate + Long-chain acyl-CoA (R00390, EC 6.2.1.3). Catalysed by long-chain-fatty-acid---CoA ligase: SNOUR_08570, SNOUR_10500, SNOUR_22805, SNOUR_27510, SNOUR_29700, SNOUR_31875, SNOUR_34080, SNOUR_40975.

Other genes on the map:
  SNOUR_02070: phosphopantetheine-containing protein [K02078]
  SNOUR_02295: acyl carrier protein [K02078]
  SNOUR_06410: acyl carrier protein [K02078]
  SNOUR_07480: acyl carrier protein [K02078]
  SNOUR_28265: acyl carrier protein [K02078]
  SNOUR_28955: phosphopantetheine-containing protein [K02078]
  SNOUR_38350: acyl carrier protein [K02078]
  SNOUR_39120: acyl carrier protein [K02078]
  SNOUR_40890: acyl carrier protein [K02078]
  SNOUR_05135: short chain dehydrogenase [K28220; EC 1.1.-.-]

Modules complete in this genome:
  beta-Oxidation, acyl-CoA synthesis (M00086)
  Fatty acid biosynthesis, elongation (M00083)
